Peptide metabolism in Escherichia coli 6 0172
Subsystem of AGORA2 Escherichia coli 6 0172, a genome-scale metabolic model of Escherichia coli 6 0172, version 2.01. It holds 18 reactions and 11 genes.

1. Hydrolysis of L-alanyl-L-aspartate, EC 3.4.11.23
   L-alanyl-L-aspartate + H2O <=> L-alanine + L-aspartate  (cytosol)
   Genes: (BC30_RS23155 or WP_001018194.1) or BC30_RS00265 or BC30_RS09645 or BC30_RS19120 or BC30_RS22685 or (BC30_RS28625 or BC30_RS28630) or (WP_000133587.1 or BC30_RS08620) or (BC30_RS28630 or BC30_RS28625 or BC30_RS24325)

2. Hydrolysis of L-alanyl-L-glutamine, EC 3.4.11.23
   L-alanyl-L-glutamine + H2O <=> L-alanine + L-glutamine  (cytosol)
   Genes: (WP_001018194.1 or BC30_RS23155) or BC30_RS00265 or BC30_RS09645 or BC30_RS19120 or BC30_RS22685 or (BC30_RS28625 or BC30_RS28630) or (WP_000133587.1 or BC30_RS08620) or (BC30_RS24325 or BC30_RS28625 or BC30_RS28630)

3. Hydrolysis of L-alanyl-L-glutamate, EC 3.4.11.23
   L-alanyl-L-glutamate + H2O <=> L-alanine + L-glutamate  (cytosol)
   Genes: (WP_001018194.1 or BC30_RS23155) or BC30_RS00265 or BC30_RS09645 or BC30_RS19120 or BC30_RS22685 or (BC30_RS28625 or BC30_RS28630) or (BC30_RS08620 or WP_000133587.1) or (BC30_RS24325 or BC30_RS28630 or BC30_RS28625)

4. Hydrolysis of L-alanylglycine, EC 3.4.11.23
   L-alanylglycine + H2O <=> L-alanine + Glycine  (cytosol)
   Genes: (WP_001018194.1 or BC30_RS23155) or BC30_RS00265 or BC30_RS09645 or BC30_RS19120 or BC30_RS22685 or (BC30_RS28625 or BC30_RS28630) or (WP_000133587.1 or BC30_RS08620) or (BC30_RS24325 or BC30_RS28630 or BC30_RS28625)

5. Hydrolysis of L-alanyl-L-histidine, EC 3.4.11.23
   L-alanyl-L-histidine + H2O <=> L-alanine + L-histidine  (cytosol)
   Genes: (WP_001018194.1 or BC30_RS23155) or BC30_RS00265 or BC30_RS09645 or BC30_RS19120 or BC30_RS22685 or (BC30_RS28630 or BC30_RS28625) or (WP_000133587.1 or BC30_RS08620) or (BC30_RS24325 or BC30_RS28630 or BC30_RS28625)

6. Hydrolysis of L-alanyl-L-leucine, EC 3.4.11.23
   L-alanyl-L-leucine + H2O <=> L-alanine + L-leucine  (cytosol)
   Genes: (BC30_RS23155 or WP_001018194.1) or BC30_RS00265 or BC30_RS09645 or BC30_RS19120 or BC30_RS22685 or (BC30_RS28625 or BC30_RS28630) or (WP_000133587.1 or BC30_RS08620) or (BC30_RS28630 or BC30_RS28625 or BC30_RS24325)

7. Hydrolysis of L-alanyl-L-threonine, EC 3.4.11.23
   L-alanyl-L-threonine + H2O <=> L-alanine + L-threonine  (cytosol)
   Genes: (BC30_RS23155 or WP_001018194.1) or BC30_RS00265 or BC30_RS09645 or BC30_RS19120 or BC30_RS22685 or (BC30_RS28630 or BC30_RS28625) or (BC30_RS08620 or WP_000133587.1) or (BC30_RS28630 or BC30_RS28625 or BC30_RS24325)

8. Hydrolysis of L-methionyl-L-alanine, EC 3.4.11.23
   H2O + L-methionyl-L-alanine <=> L-alanine + L-methionine  (cytosol)
   Genes: (BC30_RS23155 or WP_001018194.1) or BC30_RS00265 or BC30_RS09645 or BC30_RS19120 or BC30_RS22685 or (BC30_RS28630 or BC30_RS28625) or (WP_000133587.1 or BC30_RS08620) or (BC30_RS24325 or BC30_RS28625 or BC30_RS28630)

9. Hydrolysis of Glycyl-L-methionine, EC 3.4.11.23
   Glycyl-L-methionine + H2O <=> Glycine + L-methionine  (cytosol)
   Genes: (WP_001018194.1 or BC30_RS23155) or BC30_RS00265 or BC30_RS09645 or BC30_RS19120 or BC30_RS22685 or (BC30_RS28625 or BC30_RS28630) or (BC30_RS08620 or WP_000133587.1) or (BC30_RS28625 or BC30_RS28630 or BC30_RS24325)

10. Hydrolysis of Glycyl-L-asparagine, EC 3.4.11.23
   Glycyl-L-asparagine + H2O <=> L-asparagine + Glycine  (cytosol)
   Genes: (WP_001018194.1 or BC30_RS23155) or BC30_RS00265 or BC30_RS09645 or BC30_RS19120 or BC30_RS22685 or (BC30_RS28630 or BC30_RS28625) or (WP_000133587.1 or BC30_RS08620) or (BC30_RS24325 or BC30_RS28630 or BC30_RS28625)

11. Hydrolysis of Glycyl-L-aspartate, EC 3.4.11.23
   Glycyl-L-aspartate + H2O <=> L-aspartate + Glycine  (cytosol)
   Genes: (BC30_RS23155 or WP_001018194.1) or BC30_RS00265 or BC30_RS09645 or BC30_RS19120 or BC30_RS22685 or (BC30_RS28630 or BC30_RS28625) or (BC30_RS08620 or WP_000133587.1) or (BC30_RS28625 or BC30_RS28630 or BC30_RS24325)

12. Hydrolysis of Glycyl-L-glutamine, EC 3.4.11.23
   Glycyl-L-glutamine + H2O <=> L-glutamine + Glycine  (cytosol)
   Genes: (WP_001018194.1 or BC30_RS23155) or BC30_RS00265 or BC30_RS09645 or BC30_RS19120 or BC30_RS22685 or (BC30_RS28625 or BC30_RS28630) or (BC30_RS08620 or WP_000133587.1) or (BC30_RS28630 or BC30_RS28625 or BC30_RS24325)

13. Hydrolysis of Glycyl-L-glutamate, EC 3.4.11.23
   Glycyl-L-glutamate + H2O <=> L-glutamate + Glycine  (cytosol)
   Genes: (BC30_RS23155 or WP_001018194.1) or BC30_RS00265 or BC30_RS09645 or BC30_RS19120 or BC30_RS22685 or (BC30_RS28625 or BC30_RS28630) or (WP_000133587.1 or BC30_RS08620) or (BC30_RS28625 or BC30_RS28630 or BC30_RS24325)

14. Hydrolysis of Glycylleucine, EC 3.4.11.2
   Glycylleucine + H2O <=> Glycine + L-leucine  (cytosol)
   Genes: (BC30_RS23155 or WP_001018194.1) or BC30_RS00265 or BC30_RS09645 or BC30_RS19120 or BC30_RS22685 or (BC30_RS28625 or BC30_RS28630) or (BC30_RS08620 or WP_000133587.1) or (BC30_RS24325 or BC30_RS28630 or BC30_RS28625)

15. Hydrolysis of Glycylphenylalanine, EC 3.4.11.2
   Glycylphenylalanine + H2O <=> Glycine + L-phenylalanine  (cytosol)
   Genes: (BC30_RS23155 or WP_001018194.1) or BC30_RS00265 or BC30_RS09645 or BC30_RS19120 or BC30_RS22685 or (BC30_RS28625 or BC30_RS28630) or (WP_000133587.1 or BC30_RS08620) or (BC30_RS28630 or BC30_RS28625 or BC30_RS24325)

16. Hydrolysis of Prolylglycine, EC 3.4.13.18
   Glycylproline + H2O <=> Glycine + L-proline  (cytosol)
   Genes: (WP_001018194.1 or BC30_RS23155) or BC30_RS00265 or BC30_RS09645 or BC30_RS19120 or BC30_RS22685 or (BC30_RS28630 or BC30_RS28625) or (WP_000133587.1 or BC30_RS08620) or (BC30_RS24325 or BC30_RS28625 or BC30_RS28630)

17. Hydrolysis of Glycyl-L-tyrosine, EC 3.4.11.23
   Glycyl-L-tyrosine + H2O <=> Glycine + L-tyrosine  (cytosol)
   Genes: (WP_001018194.1 or BC30_RS23155) or BC30_RS00265 or BC30_RS09645 or BC30_RS19120 or BC30_RS22685 or (BC30_RS28630 or BC30_RS28625) or (WP_000133587.1 or BC30_RS08620) or (BC30_RS28630 or BC30_RS28625 or BC30_RS24325)

18. Gly-Cys aminopeptidase
   Gly-Cys + H2O => L-cysteine + Glycine  (cytosol)
   Genes: (BC30_RS23155 or WP_001018194.1) or BC30_RS00265 or BC30_RS09645 or BC30_RS19120 or BC30_RS22685 or (BC30_RS28630 or BC30_RS28625) or (BC30_RS08620 or WP_000133587.1) or (BC30_RS28625 or BC30_RS28630 or BC30_RS24325)

Genes: BC30_RS23155, WP_001018194.1, BC30_RS00265, BC30_RS09645, BC30_RS19120, BC30_RS22685, BC30_RS28625, BC30_RS28630, WP_000133587.1, BC30_RS08620, BC30_RS24325